De Novo Triacylglycerol Biosynthesis TG(a-25:0/a-25:0/12:0) (SMP0103531, PW104571)

Organism: Mus musculus
Category: Metabolic
Propagated by homology from PW040133

Reactions and transport
1. NADH + Dihydroxyacetone phosphate + Hydrogen Ion => NAD + Glycerol 3-phosphate; enzyme: Glycerol-3-phosphate dehydrogenase [NAD(+)], cytoplasmic (Gpd1)
2. Anteisopentacosanoyl-CoA + Glycerol 3-phosphate => Coenzyme A + LPA(a-25:0/0:0); enzyme: Glycerol-3-phosphate acyltransferase 1, mitochondrial (Gpam)
3. Transport: LPA(a-25:0/0:0) [Mitochondrial Outer Membrane] => LPA(a-25:0/0:0) [Endoplasmic Reticulum Membrane]
4. LPA(a-25:0/0:0) + Anteisopentacosanoyl-CoA => Coenzyme A + PA(a-25:0/a-25:0); enzyme: 1-acyl-sn-glycerol-3-phosphate acyltransferase beta (Agpat2)
5. Water + PA(a-25:0/a-25:0) => DG(a-25:0/a-25:0/0:0) + Phosphate; enzyme: Phosphatidate phosphatase LPIN1 (Lpin1)
6. DG(a-25:0/a-25:0/0:0) + Lauroyl-CoA => Coenzyme A + TG(a-25:0/a-25:0/12:0); enzyme: Diacylglycerol O-acyltransferase 1 (Dgat1)

Linked pathways
Glycolysis via Dihydroxyacetone phosphate

Proteins
Diacylglycerol O-acyltransferase 1 (Dgat1, Q9Z2A7); Glycerol-3-phosphate acyltransferase 1, mitochondrial (Gpam, Q61586); Phosphatidate phosphatase LPIN1 (Lpin1, Q91ZP3); 1-acyl-sn-glycerol-3-phosphate acyltransferase beta (Agpat2, Q8K3K7); Glycerol-3-phosphate dehydrogenase [NAD(+)], cytoplasmic (Gpd1, P13707)

Metabolites
Anteisopentacosanoyl-CoA; Coenzyme A; DG(a-25:0/a-25:0/0:0); Dihydroxyacetone phosphate; Glycerol 3-phosphate; Hydrogen Ion; LPA(a-25:0/0:0); Lauroyl-CoA; NAD; NADH; PA(a-25:0/a-25:0); Phosphate; TG(a-25:0/a-25:0/12:0); Water

Description
A triglyceride (TG, triacylglycerol, TAG, or triacylglyceride) is an ester derived from glycerol and three fatty acids. Triglycerides are the main constituents of body fat in humans and other animals, as well as vegetable fat. They are also present in the blood to enable the bidirectional transference of adipose fat and blood glucose from the liver, and are a major component of human skin oils (Wikipedia). De novo biosynthesis of triglycerides is also known as the phosphatidic acid pathway, and it is mainly associated with the liver and adipose tissue. All membrane-localized enzymes are coloured dark green in the image. First, dihydroxyacetone phosphate (or glycerone phosphate) from glycolysis is used by the cytosolic enzyme glycerol-3-phosphate dehydrogenase [NAD(+)] to synthesize sn-glycerol 3-phosphate. Second, the mitochondrial outer membrane enzyme glycerol-3-phosphate acyltransferase esterifies an acyl-group to the sn-1 position of sn-glycerol 3-phosphate to form 1-acyl-sn-glycerol 3-phosphate (lysophosphatidic acid or LPA). The next three steps are localized to the endoplasmic reticulum membrane. The enzyme 1-acyl-sn-glycerol-3-phosphate acyltransferase converts LPA into phosphatidic acid (1,2-diacyl-sn-glycerol 3-phosphate) by esterifying an acyl-group to the sn-2 position of the glycerol backbone. Next, magnesium-dependent phosphatidate phosphatase catalyzes the conversion of phosphatidic acid into diacylglycerol. Last, the enzyme diacylglycerol O-acyltransferase synthesizes triacylglycerol from diacylglycerol and a fatty acyl-CoA.

References
PMID 8944226